Lactobacillus salivarius strain KLF007 (Tjmoutinho/Lactobacillus): Pyruvate metabolism
Organism: Ligilactobacillus salivarius
8 reactions and 12 genes.
The model file names no subsystems; reactions are grouped by the subsystem or pathway that their identifiers have in BiGG, VMH, KEGG or MetaCyc, so a group may be only a fragment of its pathway.

1. (R)-Lactate:ferricytochrome-c 2-oxidoreductase (rxn00146_c), EC 1.1.2.4
   2 Cytochrome c3+ + D-Lactate <-> Pyruvate + 2 H+ + 2 Cytochrome c2+  (cytosol)
   Genes: 1624__SBML_DOT[SBML_DOT__peg_._146 or 1624__SBML_DOT[SBML_DOT__peg_._498

2. Pyruvate:oxygen 2-oxidoreductase (phosphorylating) (rxn00152_c), EC 1.2.3.3
   O2 + Phosphate + Pyruvate + H+ -> CO2 + H2O2 + Acetylphosphate  (cytosol)
   Genes: 1624__SBML_DOT[SBML_DOT__peg_._1542 or 1624__SBML_DOT[SBML_DOT__peg_._75

3. Acetyl phosphate phosphohydrolase (rxn00227_c), EC 3.6.1.7
   H2O + Acetylphosphate -> Phosphate + Acetate + H+  (cytosol)
   Genes: 1624__SBML_DOT[SBML_DOT__peg_._840

4. (R)-Lactate:NAD+ oxidoreductase (rxn00500_c), EC 1.1.1.28
   NAD + D-Lactate <-> NADH + Pyruvate + H+  (cytosol)
   Genes: (1624__SBML_DOT[SBML_DOT__peg_._146 or 1624__SBML_DOT[SBML_DOT__peg_._498) or (1624__SBML_DOT[SBML_DOT__peg_._146 or 1624__SBML_DOT[SBML_DOT__peg_._498)

5. (S)-Lactate:ferricytochrome-c 2-oxidoreductase (rxn00145_c), EC 1.1.2.3
   2 Cytochrome c3+ + L-Lactate <-> Pyruvate + 2 H+ + 2 Cytochrome c2+  (cytosol)
   Genes: 1624__SBML_DOT[SBML_DOT__peg_._1423 or 1624__SBML_DOT[SBML_DOT__peg_._1479 or 1624__SBML_DOT[SBML_DOT__peg_._253

6. Acetyl-CoA:formate C-acetyltransferase (rxn00157_c), EC 2.3.1.54
   Acetyl-CoA + Formate <-> CoA + Pyruvate  (cytosol)
   Genes: 1624__SBML_DOT[SBML_DOT__peg_._521 or 1624__SBML_DOT[SBML_DOT__peg_._522

7. oxaloacetate carboxy-lyase (pyruvate-forming) (rxn00162_c), EC 1.1.1.38, 1.1.1.40, 4.1.1.112
   Oxaloacetate + H+ -> CO2 + Pyruvate  (cytosol)
   Genes: 1624__SBML_DOT[SBML_DOT__peg_._1389

8. (S)-malate:NAD+ oxidoreductase (decarboxylating) (rxn00159_c), EC 1.1.1.38, 1.1.1.39
   NAD + L-Malate -> NADH + CO2 + Pyruvate  (cytosol)
   Genes: 1624__SBML_DOT[SBML_DOT__peg_._19

Genes: 1624__SBML_DOT[SBML_DOT__peg_._1542, 1624__SBML_DOT[SBML_DOT__peg_._75, 1624__SBML_DOT[SBML_DOT__peg_._146, 1624__SBML_DOT[SBML_DOT__peg_._498, 1624__SBML_DOT[SBML_DOT__peg_._1389, 1624__SBML_DOT[SBML_DOT__peg_._1423, 1624__SBML_DOT[SBML_DOT__peg_._1479, 1624__SBML_DOT[SBML_DOT__peg_._253, 1624__SBML_DOT[SBML_DOT__peg_._19, 1624__SBML_DOT[SBML_DOT__peg_._840, 1624__SBML_DOT[SBML_DOT__peg_._521, 1624__SBML_DOT[SBML_DOT__peg_._522